# Carotenoid biosynthesis - Rhodococcus sp. DMU1
KEGG pathway rhdm00906
Organism: Rhodococcus sp. DMU1 (Prokaryotes > Bacteria > Actinomycetota > Rhodococcus)
The steps and any description are KEGG's general ones. This genome's genes are matched to them by orthology.
Only part of this genome's gene assignments is listed here.
Class: Metabolism > Metabolism of terpenoids and polyketides

Reactions:
15-cis-Phytoene => all-trans-Phytofluene. 15-cis-Phytoene + Acceptor <=> all-trans-Phytofluene + Reduced acceptor (R09692, EC 1.3.99.28, 1.3.99.29, 1.3.99.31). Catalysed by phytoene desaturase: crtI (HFP48_15990).
all-trans-Phytofluene => all-trans-zeta-Carotene. all-trans-Phytofluene + Acceptor <=> all-trans-zeta-Carotene + Reduced acceptor (R04787, EC 1.3.99.28, 1.3.99.29, 1.3.99.31). Catalysed by phytoene desaturase: crtI.
all-trans-zeta-Carotene => all-trans-Neurosporene. all-trans-zeta-Carotene + Reduced acceptor + Oxygen <=> all-trans-Neurosporene + 2 H2O + Acceptor (R04798, EC 1.3.99.26, 1.3.99.28, 1.3.99.31). Catalysed by phytoene desaturase: crtI.
all-trans-Neurosporene => Lycopene. all-trans-Neurosporene + Reduced acceptor + Oxygen <=> Lycopene + Acceptor + 2 H2O (R04800, EC 1.3.99.26, 1.3.99.31). Catalysed by phytoene desaturase: crtI.
